Tyrosine metabolism in [Clostridium] sp. 2789STDY5834874 & sp. 2789STDY5608885 (metagenomic species pangenome msp_0473c)
Subsystem of Gut microbiome atlas model msp_0473c, a genome-scale metabolic model of [Clostridium] sp. 2789STDY5834874 & sp. 2789STDY5608885 (metagenomic species pangenome msp_0473c). It holds 7 reactions.
The model file names no subsystems; reactions are grouped by the subsystem or pathway that their identifiers have in BiGG, VMH, KEGG or MetaCyc, so a group may be only a fragment of its pathway.

reaction | equation | compartment | EC | gene rule | PMID
rxn01838: S-Adenosyl-L-methionine:catechol O-methyltransferase | S-Adenosyl-L-methionine + Arterenol => S-Adenosyl-homocysteine + H+ + L-Normetanephrine | cytosol | 2.1.1.6 | - | -
rxn02367: S-Adenosyl-L-methionine:catechol O-methyltransferase | S-Adenosyl-L-methionine + Homoprotocatechuate <=> S-Adenosyl-homocysteine + H+ + Homovanillate | cytosol | 2.1.1.6 | - | -
rxn03339: S-Adenosyl-L-methionine:catechol O-methyltransferase | S-Adenosyl-L-methionine + Dihydroxymandelic acid <=> S-Adenosyl-homocysteine + H+ + Vanillylmandelic acid | cytosol | 2.1.1.6 | - | -
rxn02088: S-Adenosyl-L-methionine:catechol O-methyltransferase | S-Adenosyl-L-methionine + L-Adrenaline => S-Adenosyl-homocysteine + H+ + L-Metanephrine | cytosol | 2.1.1.6 | - | -
rxn02994: S-Adenosyl-L-methionine:catechol O-methyltransferase | S-Adenosyl-L-methionine + Dopamine => S-Adenosyl-homocysteine + H+ + 3-Methoxytyramine | cytosol | 2.1.1.6 | - | -
rxn03333: 3,4-Dihydroxyphenylethyleneglycol:NAD+ oxidoreductase | NADH + H+ + 3,4-Dihydroxymandelaldehyde => NAD + 3,4-Dihydroxyphenylethyleneglycol | cytosol | 1.1.1.1 | - | -
rxn03334: S-Adenosyl-L-methionine:catechol O-methyltransferase | S-Adenosyl-L-methionine + 3,4-Dihydroxyphenylethyleneglycol => S-Adenosyl-homocysteine + H+ + 3-Methoxy-4-hydroxyphenylethyleneglycol | cytosol | 2.1.1.6 | - | -